One subsystem of Model Exported from COBRA Toolbox (emilpaulitz/PCM), a genome-scale metabolic model of Arabidopsis thaliana: 10 reactions and 26 genes.

1. Acetate:CoA ligase (AMP-forming), EC 6.2.1.1
   Adenosine 5-triphosphate + CoA + Acetate -> Diphosphate, Pyrophosphate + Adenosine 5-monophosphate + [FA0705] CoA 2:0 [Acetyl coenzyme A]  (chloroplast)
   Genes: lcl_NC_052405.1_prot_XP_008811062.2_889
   Rhea 23176, 23177; KEGG R00235; MetaNetX MNXR190571

2. acetyl-CoA:oxaloacetate C-acetyltransferase (thioester-hydrolysing), EC 2.3.3.1, 2.3.3.3, 2.3.3.5, 2.3.3.16
   H2O, water + [FA0705] CoA 2:0 [Acetyl coenzyme A] + Oxaloacetate -> CoA + H+, proton + Citrate  (chloroplast)
   Genes: lcl_NC_052392.1_prot_XP_008805457.1_1325 or lcl_NC_052392.1_prot_XP_008805458.1_1326 or lcl_NC_052392.1_prot_XP_038983972.1_1327 or lcl_NC_052398.1_prot_XP_008782846.2_612 or lcl_NC_052398.1_prot_XP_008782847.2_615 or lcl_NC_052398.1_prot_XP_008782848.2_613 or lcl_NC_052398.1_prot_XP_008782849.2_614 or lcl_NC_052398.1_prot_XP_026658477.2_616
   Rhea 16845, 16846; KEGG R00351; MetaNetX MNXR190844

3. L-glutamate:ferredoxin oxidoreductase (transaminating), EC 1.4.7.1
   alpha-Ketoglutarate, 2-Oxoglutarate + Glutamine + 2 H+, proton + 2 Reduced ferredoxin -> 2 Glutamate + 2 Oxidized ferredoxin  (chloroplast)
   Genes: LOC103701654 or lcl_NC_052402.1_prot_XP_038987133.1_229 or lcl_NC_052404.1_prot_XP_008782023.1_353
   KEGG R00021; MetaNetX MNXR100245

4. citrate hydro-lyase (cis-aconitate-forming), EC 4.2.1.3
   Citrate <-> H2O, water + cis-Aconitate  (chloroplast)
   Genes: LOC103703821 or LOC103717623 or lcl_NC_052393.1_prot_XP_008800034.2_2525 or lcl_NC_052395.1_prot_XP_008804304.2_1987 or lcl_NC_052396.1_prot_XP_038982773.1_1269
   Rhea 10228, 10229; KEGG R01325; MetaNetX MNXR154367

5. isocitrate hydro-lyase (cis-aconitate-forming), EC 4.2.1.3
   Isocitrate <-> H2O, water + cis-Aconitate  (chloroplast)
   Genes: LOC103703821 or LOC103717623 or lcl_NC_052393.1_prot_XP_008800034.2_2525 or lcl_NC_052395.1_prot_XP_008804304.2_1987 or lcl_NC_052396.1_prot_XP_038982773.1_1269
   KEGG R01900; MetaNetX MNXR191427

6. 10-formyltetrahydrofolate amidohydrolase, EC 3.5.1.10
   H2O, water + 10-Formyltetrahydrofolate -> Formate + H+, proton + 5,6,7,8-Tetrahydrofolate  (chloroplast)
   Genes: GRMZM2G019437_T03.CDS or GRMZM2G155626_T01.CDS or GRMZM2G019437_T01.CDS or GRMZM2G019437_T02.CDS or GRMZM2G168281_T01.CDS
   Rhea 19833, 19834; KEGG R00944; MetaNetX MNXR191095
   Note: Evidence and GPR from Uniprot or BRENDA

7. formate:NAD+ oxidoreductase, EC 1.17.1.9
   NAD+ + Formate <-> NADH + CO2, carbon dioxide  (chloroplast)
   Genes: lcl_NC_052397.1_prot_XP_008782445.2_180 or lcl_NC_052406.1_prot_XP_008787955.2_1086 or lcl_NC_052406.1_prot_XP_038990372.1_1207
   Rhea 15985, 15986; KEGG R00519; MetaNetX MNXR99475

8. D-glycerate:NAD+ 2-oxidoreductase, EC 1.1.1.26, 1.1.1.29, 1.1.1.81
   NADH + Hydroxypyruvate -> NAD+ + Glycerate  (chloroplast)
   Rhea 17905, 17906; KEGG R01388; MetaNetX MNXR100325
   Note: Imported from aragem model, gpr from Uniprot

9. hydrogen-peroxide:hydrogen-peroxide oxidoreductase, EC 1.11.1.21, 1.11.1.6
   2 Hydrogen peroxide -> 2 H2O, water + O2, oxygen  (chloroplast)
   Rhea 20309, 20310; KEGG R00009; MetaNetX MNXR96455
   Note: Imported from aragem model, gpr from Uniprot

10. D-glycerate:NADP+ 2-oxidoreductase, EC 1.1.1.79, 1.1.1.81
   NADPH + Hydroxypyruvate -> NADP+ + Glycerate  (chloroplast)
   Genes: GLYR2 [At1g17650]
   Rhea 18657, 18658; KEGG R01392; MetaNetX MNXR100336
   Note: Imported from aragem model, gpr from Uniprot

Subsystem: Glyoxylate and dicarboxylate metabolism